Pathway: Biosynthesis of secondary metabolites - Mesocricetus auratus (golden hamster) (part 3 of 3)
KEGG pathway maua01110
Organism: Mesocricetus auratus (golden hamster) (Eukaryotes > Animals > Mammals > Rodents)
Projected from a reference pathway through KEGG orthologs, so not all of it need apply to this organism.

[Further reactions]
- N6-(L-1,3-Dicarboxypropyl)-L-lysine <=> L-Lysine. N6-(L-1,3-Dicarboxypropyl)-L-lysine + NADP+ + H2O <=> L-Lysine + 2-Oxoglutarate + NADPH + H+ (R00716, EC 1.5.1.8). Catalysed by alpha-aminoadipic semialdehyde synthase: Aass.
- L-2-Aminoadipate <=> L-2-Aminoadipate 6-semialdehyde. L-2-Aminoadipate 6-semialdehyde + NAD+ + H2O <=> L-2-Aminoadipate + NADH + H+ (R03102, EC 1.2.1.31). Catalysed by aldehyde dehydrogenase family 7 member A1: Aldh7a1.
- L-2-Aminoadipate <=> L-2-Aminoadipate 6-semialdehyde. L-2-Aminoadipate 6-semialdehyde + NADP+ + H2O <=> L-2-Aminoadipate + NADPH + H+ (R03103, EC 1.2.1.31). Catalysed by aldehyde dehydrogenase family 7 member A1: Aldh7a1.
- Cephalosporin C <=> (7R)-7-(5-Carboxy-5-oxopentanoyl)aminocephalosporinate. Cephalosporin C + H2O + Oxygen <=> (7R)-7-(5-Carboxy-5-oxopentanoyl)aminocephalosporinate + Ammonia + Hydrogen peroxide (R07400, EC 1.4.3.3). Catalysed by D-amino-acid oxidase: Dao (101823212).
- S-Adenosyl-L-methionine <=> S-Adenosylmethioninamine. S-Adenosyl-L-methionine + H+ <=> S-Adenosylmethioninamine + CO2 (R00178, EC 4.1.1.50). Catalysed by S-adenosylmethionine decarboxylase: 101830342, Amd1 (101832367).
- L-Arginine <=> Urea + L-Ornithine. L-Arginine + H2O <=> L-Ornithine + Urea (R00551, EC 3.5.3.1). Catalysed by arginase: Arg1 (101825450), Arg2 (101825479).
- L-Arginine <=> L-Citrulline. 2 L-Arginine + 4 Oxygen + 3 NADPH + 3 H+ <=> 2 Nitric oxide + 2 L-Citrulline + 3 NADP+ + 4 H2O (R00557, EC 1.14.13.39). Catalysed by nitric-oxide synthase, brain: Nos1 (101830457); nitric-oxide synthase, inducible: Nos2 (101823656); nitric-oxide synthase, endothelial: Nos3 (101838293).
- L-Arginine <=> Agmatine. L-Arginine <=> Agmatine + CO2 (R00566, EC 4.1.1.19). Catalysed by arginine decarboxylase: Azin2 (101830459).
- Propanoyl-CoA <=> (S)-Methylmalonyl-CoA. ATP + Propanoyl-CoA + HCO3- <=> ADP + Orthophosphate + (S)-Methylmalonyl-CoA (R01859, EC 6.4.1.3). Catalysed by propionyl-CoA carboxylase alpha subunit: Pcca (101823310); propionyl-CoA carboxylase beta subunit: Pccb (101827757).
- Isocitrate <=> 2-Oxoglutarate. Isocitrate + NAD+ <=> 2-Oxoglutarate + CO2 + NADH + H+ (R00709, EC 1.1.1.41). Catalysed by isocitrate dehydrogenase (NAD+): Idh3g (101834690), 101835451, Idh3a (101838042), Idh3b (101840901).
- Isocitrate <=> Oxalosuccinate. Isocitrate + NADP+ <=> Oxalosuccinate + NADPH + H+ (R01899, EC 1.1.1.42). Catalysed by isocitrate dehydrogenase: Idh2 (101826284), Idh1 (101836103).
- Oxalosuccinate <=> 2-Oxoglutarate. Oxalosuccinate <=> 2-Oxoglutarate + CO2 (R00268, EC 1.1.1.42). Catalysed by isocitrate dehydrogenase: Idh2, Idh1.
- (S)-Malate <=> Fumarate. (S)-Malate <=> Fumarate + H2O (R01082, EC 4.2.1.2). Catalysed by fumarate hydratase, class II: Fh (101842810).
- D-Glucose 1-phosphate <=> alpha-D-Glucose 6-phosphate (R00959, EC 5.4.2.2). Catalysed by phosphoglucomutase: Pgm1 (101835247); phosphoglucomutase / phosphopentomutase: Pgm2 (101837791).
- alpha-D-Glucose 6-phosphate <=> beta-D-Glucose 6-phosphate (R02739, EC 5.3.1.9). Catalysed by glucose-6-phosphate isomerase: Gpi (101830188).
- beta-D-Glucose 6-phosphate <=> D-Glucono-1,5-lactone 6-phosphate. beta-D-Glucose 6-phosphate + NADP+ <=> D-Glucono-1,5-lactone 6-phosphate + NADPH + H+ (R02736, EC 1.1.1.363, 1.1.1.49). Catalysed by glucose-6-phosphate 1-dehydrogenase: G6pd (101824850); hexose-6-phosphate dehydrogenase: H6pd (101827522).
- D-Glucono-1,5-lactone 6-phosphate <=> 6-Phospho-D-gluconate. D-Glucono-1,5-lactone 6-phosphate + H2O <=> 6-Phospho-D-gluconate (R02035, EC 3.1.1.31). Catalysed by 6-phosphogluconolactonase: Pgls (101827206); hexose-6-phosphate dehydrogenase: H6pd.
- 6-Phospho-D-gluconate <=> D-Ribulose 5-phosphate. 6-Phospho-D-gluconate + NADP+ <=> D-Ribulose 5-phosphate + CO2 + NADPH + H+ (R01528, EC 1.1.1.44). Catalysed by 6-phosphogluconate dehydrogenase: Pgd (101830889).
- 6-Phospho-D-gluconate <=> D-Ribulose 5-phosphate. 6-Phospho-D-gluconate + NAD+ <=> D-Ribulose 5-phosphate + CO2 + NADH + H+ (R10221, EC 1.1.1.343). Catalysed by 6-phosphogluconate dehydrogenase: Pgd.
- beta-D-Glucose 6-phosphate <=> D-Glucono-1,5-lactone 6-phosphate. beta-D-Glucose 6-phosphate + NAD+ <=> D-Glucono-1,5-lactone 6-phosphate + NADH + H+ (R10907, EC 1.1.1.363). Catalysed by glucose-6-phosphate 1-dehydrogenase: G6pd.
- alpha-D-Glucose 6-phosphate <=> beta-D-Fructose 6-phosphate (R02740, EC 5.3.1.9). Catalysed by glucose-6-phosphate isomerase: Gpi.
- alpha-D-Glucose 6-phosphate <=> D-Fructose 6-phosphate (R13199, EC 5.3.1.9). Catalysed by glucose-6-phosphate isomerase: Gpi.
- D-Glucose 1-phosphate <=> D-Glucose 6-phosphate (R08639, EC 5.4.2.2). Catalysed by phosphoglucomutase: Pgm1.
- D-Glucose 6-phosphate <=> D-Glucose. ATP + D-Glucose <=> ADP + D-Glucose 6-phosphate (R00299, EC 2.7.1.1, 2.7.1.2). Catalysed by hexokinase: Hk3 (101825158), Hk2 (101831511), Hkdc1 (101839646), Hk1 (101839911); glucokinase: Gck (101839629).
- D-Glucono-1,5-lactone <=> D-Gluconic acid. D-Glucono-1,5-lactone + H2O <=> D-Gluconic acid (R01519, EC 3.1.1.17). Catalysed by gluconolactonase: Rgn (101828858), 106022119.
- D-Gluconic acid <=> 6-Phospho-D-gluconate. ATP + D-Gluconic acid <=> ADP + 6-Phospho-D-gluconate (R01737, EC 2.7.1.12). Catalysed by gluconokinase: Idnk (101832206).
- D-Glucose 6-phosphate <=> D-Glucose. D-Glucose 6-phosphate + H2O <=> D-Glucose + Orthophosphate (R00303, EC 3.1.3.9). Catalysed by glucose-6-phosphatase: G6pc3 (101837945), G6pc1 (101841444), G6pc2 (101844339).
- D-Glucose 6-phosphate <=> D-Fructose 6-phosphate (R00771, EC 5.3.1.9). Catalysed by glucose-6-phosphate isomerase: Gpi.
- D-Glucose 6-phosphate <=> 1D-myo-Inositol 3-phosphate (R07324, EC 5.5.1.4). Catalysed by myo-inositol-1-phosphate synthase: Isyna1 (101831100).
- 1D-myo-Inositol 3-phosphate <=> myo-Inositol. 1D-myo-Inositol 3-phosphate + H2O <=> myo-Inositol + Orthophosphate (R01187, EC 3.1.3.25). Catalysed by myo-inositol-1(or 4)-monophosphatase: Impa2 (101829892), Impa1 (101841518).
- Starch <=> D-Glucose 1-phosphate. Starch + Orthophosphate <=> Amylose + D-Glucose 1-phosphate (R02111, EC 2.4.1.1). Catalysed by glycogen phosphorylase: Pygb (101832364), Pygl (101835240), Pygm (101835714); glycogen debranching enzyme: Agl (101834646).
- Starch <=> Maltose + Dextrin. Starch <=> Dextrin + Maltose (R02112, EC 3.2.1.1). Catalysed by alpha-amylase: 101834678, 101835292, 110339251.
- Maltodextrin <=> Maltose. Maltodextrin + H2O <=> Maltose (R11262, EC 3.2.1.1). Catalysed by alpha-amylase: 101834678, 101835292, 110339251.
- alpha,alpha-Trehalose <=> D-Glucose. alpha,alpha-Trehalose + H2O <=> 2 D-Glucose (R00010, EC 3.2.1.28). Catalysed by alpha,alpha-trehalase: Treh (101833582).
- Succinate <=> Succinyl-CoA. GTP + Succinate + CoA <=> GDP + Orthophosphate + Succinyl-CoA (R00432, EC 6.2.1.4). Catalysed by succinyl-CoA synthetase alpha subunit: Suclg1 (101826817); succinyl-CoA synthetase beta subunit: Sucla2 (101834007), Suclg2 (101844458).
- Succinate <=> Succinyl-CoA. ITP + Succinate + CoA <=> IDP + Orthophosphate + Succinyl-CoA (R00727, EC 6.2.1.4). Catalysed by succinyl-CoA synthetase alpha subunit: Suclg1; succinyl-CoA synthetase beta subunit: Sucla2, Suclg2.
- Succinate <=> Fumarate. Quinone + Succinate <=> Hydroquinone + Fumarate (R02164, EC 1.3.5.1). Catalysed by succinate dehydrogenase (ubiquinone) flavoprotein subunit: Sdha (101827549); succinate dehydrogenase (ubiquinone) iron-sulfur subunit: Sdhb (101839856); succinate dehydrogenase (ubiquinone) cytochrome b560 subunit: Sdhc (101840886); succinate dehydrogenase (ubiquinone) membrane anchor subunit: Sdhd (101825913).
- L-Threonine <=> Glycine. L-Threonine <=> Glycine + Acetaldehyde (R00751, EC 4.1.2.48). Catalysed by threonine aldolase: 101842867.
- L-Threonine <=> 2-Oxobutanoate. L-Threonine <=> 2-Oxobutanoate + Ammonia (R00996, EC 4.3.1.19). Catalysed by L-serine/L-threonine ammonia-lyase: Sds, Sdsl.
- Fe-coproporphyrin III <=> Coproporphyrin III. Fe-coproporphyrin III + 2 H+ <=> Coproporphyrin III + Fe2+ (R11329, EC 4.99.1.9). Catalysed by protoporphyrin/coproporphyrin ferrochelatase: Fech.
- Aminofructose 6-phosphate <=> Iminoerythrose 4-phosphate. Aminofructose 6-phosphate + D-Ribose 5-phosphate <=> Iminoerythrose 4-phosphate + Sedoheptulose 7-phosphate (R06590, EC 2.2.1.1). Catalysed by transketolase: Tktl1, Tktl2, Tkt.
- Cadaverine <=> 5-Aminopentanal. Cadaverine + H2O + Oxygen <=> 5-Aminopentanal + Ammonia + Hydrogen peroxide (R06740, EC 1.4.3.21). Catalysed by primary-amine oxidase: 101827582.
- AMP <=> ADP. ADP + H2O <=> AMP + Orthophosphate (R00122, EC 3.6.1.5). Catalysed by apyrase: Entpd3, Entpd8, Entpd1.
- AMP <=> ADP. ATP + AMP <=> 2 ADP (R00127, EC 2.7.4.3). Catalysed by adenylate kinase: 101822414, Ak4 (101822716), 101826211, Ak5 (101832830), Ak1 (101833474), Ak7 (101833996), Ak8 (101838279), Ak2 (101844211); adenylate kinase: Ak6 (102314690); adenylate/nucleoside-diphosphate kinase: Ak9.
- AMP <=> IMP. AMP + H2O <=> IMP + Ammonia (R00181, EC 3.5.4.6). Catalysed by AMP deaminase: Ampd2 (101830612), Ampd3 (101841090), Ampd1 (101842266).
- IMP <=> 1-(5'-Phosphoribosyl)-5-formamido-4-imidazolecarboxamide. IMP + H2O <=> 1-(5'-Phosphoribosyl)-5-formamido-4-imidazolecarboxamide (R01127, EC 3.5.4.10). Catalysed by phosphoribosylaminoimidazolecarboxamide formyltransferase / IMP cyclohydrolase: Atic (101828537).
- IMP <=> Xanthosine 5'-phosphate. IMP + NAD+ + H2O <=> Xanthosine 5'-phosphate + NADH + H+ (R01130, EC 1.1.1.205). Catalysed by IMP dehydrogenase: Impdh1 (101838245), Impdh2 (101843324).
- Xanthosine 5'-phosphate <=> Xanthine. Xanthosine 5'-phosphate + Diphosphate <=> Xanthine + 5-Phospho-alpha-D-ribose 1-diphosphate (R02142, EC 2.4.2.8). Catalysed by hypoxanthine phosphoribosyltransferase: Hprt1 (101843724).
- Xanthosine 5'-phosphate <=> Xanthosine. Xanthosine 5'-phosphate + H2O <=> Xanthosine + Orthophosphate (R02719, EC 3.1.3.5). Catalysed by 5'-nucleotidase: Nt5c (101822564), Nt5m (101829056), 101835181, Nt5c1a (101839337), Nt5c2 (106022906); 5'-nucleotidase: Nt5e (101831937).
- Xanthosine <=> Xanthine. Xanthosine + Orthophosphate <=> Xanthine + alpha-D-Ribose 1-phosphate (R02297, EC 2.4.2.1). Catalysed by purine-nucleoside phosphorylase: Pnp (101828969).
- AMP <=> ADP. Nucleoside triphosphate + AMP <=> NDP + ADP (R00333, EC 2.7.4.10). Catalysed by nucleoside-triphosphate--adenylate kinase: Ak3 (101832497).
- L-Asparagine <=> L-Aspartate. L-Asparagine + H2O <=> L-Aspartate + Ammonia (R00485, EC 3.5.1.1). Catalysed by L-asparaginase / beta-aspartyl-peptidase: Asrgl1 (101829647).
- Sulfate <=> Adenylyl sulfate. ATP + Sulfate <=> Diphosphate + Adenylyl sulfate (R00529, EC 2.7.7.4). Catalysed by 3'-phosphoadenosine 5'-phosphosulfate synthase: Papss2 (101825002), Papss1 (101844763).
- L-Asparagine <=> L-Aspartate. ATP + L-Aspartate + L-Glutamine + H2O <=> AMP + Diphosphate + L-Asparagine + L-Glutamate (R00578, EC 6.3.5.4). Catalysed by asparagine synthase (glutamine-hydrolysing): Asns (101836926).
- N-Acetylornithine <=> L-Ornithine. N-Acetylornithine + H2O <=> Acetate + L-Ornithine (R00669, EC 3.5.1.14). Catalysed by aminoacylase: Acy1 (101822669).
- (S)-Lactate <=> Pyruvate. (S)-Lactate + NAD+ <=> Pyruvate + NADH + H+ (R00703, EC 1.1.1.27). Catalysed by L-lactate dehydrogenase: Ldhal6b (101830866), 101831021, Ldhb (101833412), 101836091, 101841250, 121133825, 121137190.
- Ethanol <=> Acetaldehyde. Ethanol + NADP+ <=> Acetaldehyde + NADPH + H+ (R00746, EC 1.1.1.2). Catalysed by alcohol dehydrogenase (NADP+): Akr1a1 (101830331).
- Ethanol <=> Acetaldehyde. Ethanol + NAD+ <=> Acetaldehyde + NADH + H+ (R00754, EC 1.1.1.1). Catalysed by S-(hydroxymethyl)glutathione dehydrogenase / alcohol dehydrogenase: 101844855; alcohol dehydrogenase 1/7: 101822784, 101823051, 121142314, 121142315, Adh7 (121142316); alcohol dehydrogenase 6: 101822511.
- 5-Phosphoribosylamine <=> 5-Phospho-alpha-D-ribose 1-diphosphate. 5-Phosphoribosylamine + Diphosphate + L-Glutamate <=> L-Glutamine + 5-Phospho-alpha-D-ribose 1-diphosphate + H2O (R01072, EC 2.4.2.14). Catalysed by amidophosphoribosyltransferase: Ppat (101841644).
- L-Leucine <=> 4-Methyl-2-oxopentanoate. L-Leucine + 2-Oxoglutarate <=> 4-Methyl-2-oxopentanoate + L-Glutamate (R01090, EC 2.6.1.42). Catalysed by branched-chain amino acid aminotransferase: Bcat1, Bcat2.
- Butanoyl-CoA <=> Crotonoyl-CoA. Butanoyl-CoA + FAD <=> FADH2 + Crotonoyl-CoA (R01175, EC 1.3.3.6, 1.3.8.1, 1.3.8.7). Catalysed by acyl-CoA oxidase: Acox1, Acox3; butyryl-CoA dehydrogenase: Acads (101830179); acyl-CoA dehydrogenase: Acadm (101842383); short-chain 2-methylacyl-CoA dehydrogenase: Acadsb (101835106).
- alpha-D-Glucose <=> beta-D-Glucose (R01602, EC 5.1.3.3). Catalysed by aldose 1-epimerase: Galm (101841079).
- beta-D-Glucose <=> beta-D-Glucose 6-phosphate. ATP + beta-D-Glucose <=> ADP + beta-D-Glucose 6-phosphate (R01600, EC 2.7.1.1, 2.7.1.2). Catalysed by hexokinase: Hk3, Hk2, Hkdc1, Hk1; glucokinase: Gck.
- beta-D-Glucose <=> beta-D-Glucose 6-phosphate. beta-D-Glucose + ADP <=> beta-D-Glucose 6-phosphate + AMP (R09086, EC 2.7.1.147). Catalysed by ADP-dependent glucokinase: Adpgk (101834000).
- alpha-D-Glucose <=> alpha-D-Glucose 6-phosphate. ATP + alpha-D-Glucose <=> ADP + alpha-D-Glucose 6-phosphate (R01786, EC 2.7.1.1, 2.7.1.2). Catalysed by hexokinase: Hk3, Hk2, Hkdc1, Hk1; glucokinase: Gck.
- (S)-3-Hydroxybutanoyl-CoA <=> Acetoacetyl-CoA. (S)-3-Hydroxybutanoyl-CoA + NAD+ <=> Acetoacetyl-CoA + NADH + H+ (R01975, EC 1.1.1.35). Catalysed by 3-hydroxyacyl-CoA dehydrogenase: Hadh (101828496); enoyl-CoA hydratase / 3-hydroxyacyl-CoA dehydrogenase / 3,2-trans-enoyl-CoA isomerase: Ehhadh (101832275).
- 2-Hexaprenyl-3-methyl-5-hydroxy-6-methoxy-1,4-benzoquinone <=> Ubiquinone-6. 2-Hexaprenyl-3-methyl-5-hydroxy-6-methoxy-1,4-benzoquinone + S-Adenosyl-L-methionine <=> Ubiquinone-6 + S-Adenosyl-L-homocysteine (R02175, EC 2.1.1.64). Catalysed by polyprenyldihydroxybenzoate methyltransferase / 3-demethylubiquinol 3-O-methyltransferase: Coq3.
- Bilirubin <=> Bilirubin beta-diglucuronide. 2 UDP-glucuronate + Bilirubin <=> 2 UDP + Bilirubin beta-diglucuronide (R02389, EC 2.4.1.17). Catalysed by glucuronosyltransferase: 101822554, 101822914, 101841486, 101842056, 101842501, 101843034, 101843125, 101843667, 101843930, 101844450, 101844897, 110340534, 121140860, 121140861, 121140865, 121140982, 121142750, 121142751, 121142752.
- Bilirubin beta-diglucuronide <=> D-Urobilinogen. Bilirubin beta-diglucuronide + 2 H2O + 3 Reduced acceptor <=> D-Urobilinogen + 2 D-Glucuronate + 3 Acceptor (R04979, EC 3.2.1.31). Catalysed by beta-glucuronidase: Gusb (101840680).
- Bilirubin <=> Biliverdin. Bilirubin + NAD+ <=> Biliverdin + NADH + H+ (R02391, EC 1.3.1.24). Catalysed by biliverdin reductase: Blvra (101830950); biliverdin reductase / flavin reductase: Blvrb (101844617).
- Bilirubin <=> Biliverdin. Bilirubin + NADP+ <=> Biliverdin + NADPH + H+ (R02393, EC 1.3.1.24). Catalysed by biliverdin reductase: Blvra; biliverdin reductase / flavin reductase: Blvrb.
- Prunasin <=> Mandelonitrile. Prunasin + H2O <=> Mandelonitrile + D-Glucose (R02558, EC 3.2.1.21). Catalysed by beta-glucosidase: 101844537.
- Long-chain acyl-CoA <=> Long-chain fatty acid. Long-chain acyl-CoA + H2O <=> Long-chain fatty acid + CoA (R09450, EC 3.1.2.2). Catalysed by acyl-coenzyme A thioesterase 1/2/4: 101839253, 101842750, Acot4 (101843012), 101843592, 121139299; acyl-coenzyme A thioesterase THEM4: Them4 (106022699), 121138567; acyl-coenzyme A thioesterase 7: Acot7 (101826987); acyl-coenzyme A thioesterase THEM5: Them5 (101838724).
- Long-chain acyl-CoA <=> Long-chain alcohol. Long-chain acyl-CoA + 2 NADPH + 2 H+ <=> Long-chain alcohol + 2 NADP+ + CoA (R10104, EC 1.2.1.84). Catalysed by alcohol-forming fatty acyl-CoA reductase: Far1 (101834108), Far2 (101838758).
- Prunasin <=> Amygdalin. Prunasin + D-Glucose <=> Amygdalin + H2O (R02985, EC 3.2.1.21). Catalysed by beta-glucosidase: 101844537.
- (S)-3-Hydroxybutanoyl-CoA <=> Crotonoyl-CoA. (S)-3-Hydroxybutanoyl-CoA <=> Crotonoyl-CoA + H2O (R03026, EC 4.2.1.17). Catalysed by enoyl-CoA hydratase: Echs1 (101823956); enoyl-CoA hydratase / 3-hydroxyacyl-CoA dehydrogenase / 3,2-trans-enoyl-CoA isomerase: Ehhadh; enoyl-CoA hydratase / long-chain 3-hydroxyacyl-CoA dehydrogenase: Hadha (101836365).
- (S)-2-Methylbutanoyl-CoA <=> 2-Methylbut-2-enoyl-CoA. (S)-2-Methylbutanoyl-CoA + Acceptor <=> 2-Methylbut-2-enoyl-CoA + Reduced acceptor (R03172, EC 1.3.8.1, 1.3.8.5, 1.3.8.7). Catalysed by butyryl-CoA dehydrogenase: Acads; acyl-CoA dehydrogenase: Acadm; short-chain 2-methylacyl-CoA dehydrogenase: Acadsb.
- Links (S)-2-Methylbutanoyl-CoA and CoA. (S)-2-Methylbutanoyl-CoA + Enzyme N6-(dihydrolipoyl)lysine <=> CoA + [Dihydrolipoyllysine-residue (2-methylpropanoyl)transferase] S-(2-methylbutanoyl)dihydrolipoyllysine (R03174, EC 2.3.1.168). Catalysed by 2-oxoisovalerate dehydrogenase E2 component (dihydrolipoyl transacylase): Dbt (101832730).
- Lathosterol <=> 5alpha-Cholest-8-en-3beta-ol (R03353, EC 5.3.3.5). Catalysed by cholestenol Delta-isomerase: Ebp.
- Calcidiol <=> Vitamin D3. Calcidiol + [Oxidized NADPH---hemoprotein reductase] + H2O <=> Vitamin D3 + [Reduced NADPH---hemoprotein reductase] + Oxygen (R03611, EC 1.14.14.24). Catalysed by vitamin D 25-hydroxylase: 101831768.
- 5-Phosphoribosylamine <=> 5'-Phosphoribosylglycinamide. ATP + 5-Phosphoribosylamine + Glycine <=> ADP + Orthophosphate + 5'-Phosphoribosylglycinamide (R04144, EC 6.3.4.13). Catalysed by phosphoribosylamine--glycine ligase / phosphoribosylglycinamide formyltransferase / phosphoribosylformylglycinamidine cyclo-ligase: Gart (101828280).
- 5'-Phosphoribosylglycinamide <=> 5'-Phosphoribosyl-N-formylglycinamide. 10-Formyltetrahydrofolate + 5'-Phosphoribosylglycinamide <=> Tetrahydrofolate + 5'-Phosphoribosyl-N-formylglycinamide (R04325, EC 2.1.2.2). Catalysed by phosphoribosylamine--glycine ligase / phosphoribosylglycinamide formyltransferase / phosphoribosylformylglycinamidine cyclo-ligase: Gart.
- 5'-Phosphoribosyl-N-formylglycinamide <=> 2-(Formamido)-N1-(5'-phosphoribosyl)acetamidine. ATP + 5'-Phosphoribosyl-N-formylglycinamide + L-Glutamine + H2O <=> ADP + Orthophosphate + 2-(Formamido)-N1-(5'-phosphoribosyl)acetamidine + L-Glutamate (R04463, EC 6.3.5.3). Catalysed by phosphoribosylformylglycinamidine synthase: Pfas (101843463).
- 2-(Formamido)-N1-(5'-phosphoribosyl)acetamidine <=> Aminoimidazole ribotide. ATP + 2-(Formamido)-N1-(5'-phosphoribosyl)acetamidine <=> ADP + Orthophosphate + Aminoimidazole ribotide (R04208, EC 6.3.3.1). Catalysed by phosphoribosylamine--glycine ligase / phosphoribosylglycinamide formyltransferase / phosphoribosylformylglycinamidine cyclo-ligase: Gart.
- 1-(5-Phospho-D-ribosyl)-5-amino-4-imidazolecarboxylate <=> Aminoimidazole ribotide. 1-(5-Phospho-D-ribosyl)-5-amino-4-imidazolecarboxylate <=> Aminoimidazole ribotide + CO2 (R04209, EC 4.1.1.21). Catalysed by phosphoribosylaminoimidazole carboxylase / phosphoribosylaminoimidazole-succinocarboxamide synthase: Paics (101829734), 121142783.
- 1-(5-Phospho-D-ribosyl)-5-amino-4-imidazolecarboxylate <=> 1-(5'-Phosphoribosyl)-5-amino-4-(N-succinocarboxamide)-imidazole. ATP + 1-(5-Phospho-D-ribosyl)-5-amino-4-imidazolecarboxylate + L-Aspartate <=> ADP + Orthophosphate + 1-(5'-Phosphoribosyl)-5-amino-4-(N-succinocarboxamide)-imidazole (R04591, EC 6.3.2.6). Catalysed by phosphoribosylaminoimidazole carboxylase / phosphoribosylaminoimidazole-succinocarboxamide synthase: Paics, 121142783.
- 1-(5'-Phosphoribosyl)-5-amino-4-(N-succinocarboxamide)-imidazole <=> 1-(5'-Phosphoribosyl)-5-amino-4-imidazolecarboxamide. 1-(5'-Phosphoribosyl)-5-amino-4-(N-succinocarboxamide)-imidazole <=> Fumarate + 1-(5'-Phosphoribosyl)-5-amino-4-imidazolecarboxamide (R04559, EC 4.3.2.2). Catalysed by adenylosuccinate lyase: Adsl (101836336).
- 1-(5'-Phosphoribosyl)-5-amino-4-imidazolecarboxamide <=> 1-(5'-Phosphoribosyl)-5-formamido-4-imidazolecarboxamide. 10-Formyltetrahydrofolate + 1-(5'-Phosphoribosyl)-5-amino-4-imidazolecarboxamide <=> Tetrahydrofolate + 1-(5'-Phosphoribosyl)-5-formamido-4-imidazolecarboxamide (R04560, EC 2.1.2.3). Catalysed by phosphoribosylaminoimidazolecarboxamide formyltransferase / IMP cyclohydrolase: Atic.
- (2S,3S)-3-Hydroxy-2-methylbutanoyl-CoA <=> 2-Methylacetoacetyl-CoA. (2S,3S)-3-Hydroxy-2-methylbutanoyl-CoA + NAD+ <=> 2-Methylacetoacetyl-CoA + NADH + H+ (R04203, EC 1.1.1.178, 1.1.1.35). Catalysed by 3-hydroxyacyl-CoA dehydrogenase: Hadh; enoyl-CoA hydratase / 3-hydroxyacyl-CoA dehydrogenase / 3,2-trans-enoyl-CoA isomerase: Ehhadh; 3-hydroxyacyl-CoA dehydrogenase / 3-hydroxy-2-methylbutyryl-CoA dehydrogenase: Hsd17b10 (101837486).
- (2S,3S)-3-Hydroxy-2-methylbutanoyl-CoA <=> 2-Methylbut-2-enoyl-CoA. (2S,3S)-3-Hydroxy-2-methylbutanoyl-CoA <=> 2-Methylbut-2-enoyl-CoA + H2O (R04204, EC 4.2.1.17). Catalysed by enoyl-CoA hydratase: Echs1; enoyl-CoA hydratase / 3-hydroxyacyl-CoA dehydrogenase / 3,2-trans-enoyl-CoA isomerase: Ehhadh; enoyl-CoA hydratase / long-chain 3-hydroxyacyl-CoA dehydrogenase: Hadha.
- Lathosterol <=> 7-Dehydrocholesterol. Lathosterol + 2 Ferrocytochrome b5 + Oxygen + 2 H+ <=> 7-Dehydrocholesterol + 2 Ferricytochrome b5 + 2 H2O (R07215, EC 1.14.19.20). Catalysed by Delta7-sterol 5-desaturase: Sc5d.
- 1,7-Dimethylxanthine <=> Caffeine. Caffeine + NADPH + Oxygen + H+ <=> 1,7-Dimethylxanthine + NADP+ + Formaldehyde + H2O (R07939, EC 1.14.14.1). Catalysed by cytochrome P450 family 1 subfamily A2: 101825565.
- 1,7-Dimethylxanthine <=> 5-Acetylamino-6-formylamino-3-methyluracil (R07940, EC 2.3.1.5). Catalysed by arylamine N-acetyltransferase: Nat1 (101840278), Nat2 (101840555).
- 1,7-Dimethylxanthine <=> 1,7-Dimethyluric acid. 1,7-Dimethylxanthine + Oxygen + H2O <=> 1,7-Dimethyluric acid + Hydrogen peroxide (R07977, EC 1.17.3.2). Catalysed by xanthine dehydrogenase/oxidase: Xdh (101831049).
- alpha-D-Glucose <=> alpha-D-Glucose 6-phosphate. alpha-D-Glucose + ADP <=> alpha-D-Glucose 6-phosphate + AMP (R09085, EC 2.7.1.147). Catalysed by ADP-dependent glucokinase: Adpgk.
- Very-long-chain (3R)-3-hydroxyacyl-CoA <=> Very-long-chain 3-oxoacyl-CoA. Very-long-chain (3R)-3-hydroxyacyl-CoA + NADP+ <=> Very-long-chain 3-oxoacyl-CoA + NADPH + H+ (R10826, EC 1.1.1.330). Catalysed by 17beta-estradiol 17-dehydrogenase / very-long-chain 3-oxoacyl-CoA reductase: Hsd17b12 (101841032), 121138620.
- Very-long-chain (3R)-3-hydroxyacyl-CoA <=> Very-long-chain trans-2,3-dehydroacyl-CoA. Very-long-chain (3R)-3-hydroxyacyl-CoA <=> Very-long-chain trans-2,3-dehydroacyl-CoA + H2O (R10827, EC 4.2.1.134). Catalysed by very-long-chain (3R)-3-hydroxyacyl-CoA dehydratase: Hacd4 (101824264), Hacd2 (101827492), Hacd3 (101828198), Hacd1 (101833869).
- Very-long-chain trans-2,3-dehydroacyl-CoA <=> Very-long-chain acyl-CoA. Very-long-chain acyl-CoA + NADP+ <=> Very-long-chain trans-2,3-dehydroacyl-CoA + NADPH + H+ (R10828, EC 1.3.1.93). Catalysed by very-long-chain enoyl-CoA reductase: Tecr (101826283).
- UDP-glucose <=> D-Glucose 1-phosphate. UDP-glucose + H2O <=> UMP + D-Glucose 1-phosphate (R00287, EC 3.6.1.9). Catalysed by ectonucleotide pyrophosphatase/phosphodiesterase family member 1/3: Enpp3 (101823875), Enpp1 (101826324).
- UDP-glucose <=> D-Glucose 1-phosphate. UTP + D-Glucose 1-phosphate <=> Diphosphate + UDP-glucose (R00289, EC 2.7.7.9). Catalysed by UTP--glucose-1-phosphate uridylyltransferase: Ugp2 (101833746).
- UDP-glucose <=> Amylose. UDP-glucose + Amylose <=> UDP + Amylose (R00292, EC 2.4.1.11). Catalysed by glycogen synthase: Gys2 (101832797), Gys1 (101843807); glycogenin: Gyg1 (101844141), 121142844.
- D-Fructose <=> D-Fructose 6-phosphate. ATP + D-Fructose <=> ADP + D-Fructose 6-phosphate (R00760, EC 2.7.1.1). Catalysed by hexokinase: Hk3, Hk2, Hkdc1, Hk1.
- Sucrose <=> D-Fructose. Sucrose + H2O <=> D-Fructose + D-Glucose (R00801, EC 3.2.1.10, 3.2.1.20, 3.2.1.48). Catalysed by sucrase-isomaltase: Si (101823828); maltase-glucoamylase: Mgam2 (101844249), Mgam (101844514); lysosomal alpha-glucosidase: Gaa (101823184); neutral alpha-glucosidase C: Ganc (101822797).
- (S)-3-Methyl-2-oxopentanoic acid + Enzyme N6-(lipoyl)lysine <=> [Dihydrolipoyllysine-residue (2-methylpropanoyl)transferase] S-(2-methylbutanoyl)dihydrolipoyllysine + CO2 (R04225, EC 1.2.4.4). Catalysed by 2-oxoisovalerate dehydrogenase E1 component subunit alpha: Bckdha (101835122); 2-oxoisovalerate dehydrogenase E1 component subunit beta: Bckdhb (101837870).
- Episterol + 2 Ferrocytochrome b5 + Oxygen + 2 H+ <=> 5,7,24(28)-Ergostatrienol + 2 Ferricytochrome b5 + 2 H2O (R07505). Catalysed by Delta7-sterol 5-desaturase: Sc5d.
- Enzyme N6-(dihydrolipoyl)lysine + NAD+ <=> Enzyme N6-(lipoyl)lysine + NADH + H+ (R07618, EC 1.8.1.4). Catalysed by dihydrolipoyl dehydrogenase: Dld.

[Other genes on the map]
- Pdhx (101825621): dihydrolipoamide dehydrogenase-binding protein of pyruvate dehydrogenase complex [K13997]
- Bpnt2 (101823882): Golgi-resident adenosine 3',5'-bisphosphate 3'-phosphatase [K15759; EC 3.1.3.7]

[Modules complete in this genome]
- C10-C20 isoprenoid biosynthesis, non-plant eukaryotes (M00367)
- C5 isoprenoid biosynthesis, mevalonate pathway (M00095)
- Heme biosynthesis, animals and fungi, glycine => heme (M00868)
